Phenylalanine, tyrosine and tryptophan biosynthesis in an organism or community that the file does not name
Subsystem of bin16.mdl (vicru93/Community-scale-metabolic-modelling-in-AD), a genome-scale metabolic model of an organism or community that the file does not name. It holds 5 reactions and 2 genes.
The model file names no subsystems; reactions are grouped by the subsystem or pathway that their identifiers have in BiGG, VMH, KEGG or MetaCyc, so a group may be only a fragment of its pathway.

reaction | equation | compartment | EC | gene rule | PMID
(1S,2R)-1-C-(indol-3-yl)glycerol 3-phosphate D-glyceraldehyde-3-phosphate-lyase | Indoleglycerol phosphate <-> Glyceraldehyde3-phosphate + indol | cytosol | 4.2.1.20, 4.1.2.8 | bin16.fa_assembly.RAST.CDS.844 and bin16.fa_assembly.RAST.CDS.844_mRNA | -
L-serine hydro-lyase (adding indole; L-tryptophan-forming) | L-Serine + indol -> H2O + L-Tryptophan | cytosol | 4.2.1.122, 4.2.1.20 | bin16.fa_assembly.RAST.CDS.844 and bin16.fa_assembly.RAST.CDS.844_mRNA | -
Chorismate pyruvatemutase | Chorismate -> Prephenate | cytosol | 5.4.99.5 | - | -
Prephenate:NADP+ oxidoreductase(decarboxylating) | Prephenate + NADP -> NADPH + CO2 + p-hydroxyphenylpyruvate | cytosol | 1.3.1.13 | - | -
prephenate hydro-lyase (decarboxylating; phenylpyruvate-forming) | H+ + Prephenate -> Phenylpyruvate + H2O + CO2 | cytosol | 4.2.1.91, 4.2.1.51 | - | -

Genes: bin16.fa_assembly.RAST.CDS.844, bin16.fa_assembly.RAST.CDS.844_mRNA